One subsystem of AGORA2 Streptococcus agalactiae BSU165, a genome-scale metabolic model of Streptococcus agalactiae BSU165, version 2.01: 13 reactions and 16 genes.

1. 3,4-Dihydroxy-2-butanone-4-phosphate synthase, EC 4.1.99.12
   D-ribulose 5-phosphate(2-) => 3,4-dihydroxy-2-butanone 4-phosphate + Formate + H+  (cytosol)
   Genes: 1154831.3.836_6.peg
   MetaNetX MNXR26412

2. riboflavin synthase, EC 2.5.1.9
   4-(1-D-Ribitylamino)-5-aminouracil + 3,4-dihydroxy-2-butanone 4-phosphate => 6,7-Dimethyl-8-(1-D-ribityl)lumazine + 2 H2O + phosphate  (cytosol)
   Genes: 1154831.3.837_8.peg
   MetaNetX MNXR82301

3. riboflavin synthase, EC 2.5.1.9
   2 6,7-Dimethyl-8-(1-D-ribityl)lumazine => 4-(1-D-Ribitylamino)-5-aminouracil + Riboflavin  (cytosol)
   Genes: 1154831.3.835_10.peg
   MetaNetX MNXR84099

4. Riboflavin Kinase, EC 2.7.1.26
   ATP + Riboflavin => ADP + FMN + H+  (cytosol)
   Genes: 1154831.3.1850_19_17.peg
   KEGG R00549; MetaNetX MNXR103429

5. FMN Adenylyltransferase, EC 2.7.7.2
   ATP + FMN + H+ => FAD + Diphosphate  (cytosol)
   Genes: 1154831.3.1850_19_17.peg
   Rhea 17240; KEGG R00161; MetaNetX MNXR95501

6. FMN reductase, EC 1.5.1.29
   FMN + H+ + NADH => Reduced FMN + NAD+  (cytosol)
   Genes: WP_000673645.1 or QOR44_RS05405
   MetaNetX MNXR69003

7. diaminohydroxyphosphoribosylaminopryrimidine deaminase (25drapp), EC 3.5.4.26
   2,5-Diamino-6-(ribosylamino)-4-(3H)-pyrimidinone 5-phosphate + H2O + H+ => 5-Amino-6-(5-phosphoribosylamino)uracil + Ammonium  (cytosol)
   Genes: 1154831.3.834_2_5.peg

8. 5-amino-6-(5-phosphoribosylamino)uracil reductase, EC 1.1.1.193
   5-Amino-6-(5-phosphoribosylamino)uracil + H+ + NADPH => 5-Amino-6-(5-phosphoribitylamino)uracil + NADP+  (cytosol)
   Genes: 1154831.3.834_2_5.peg
   MetaNetX MNXR745

9. pyrimidine phosphatase, EC 3.1.3.-
   5-Amino-6-(5-phosphoribitylamino)uracil + H2O => 4-(1-D-Ribitylamino)-5-aminouracil + phosphate  (cytosol)
   MetaNetX MNXR4352

10. GTP cyclohydrolase II, EC 3.5.4.25
   GTP + 3 H2O => 2,5-Diamino-6-hydroxy-4-(5-phosphoribosylamino)-pyrimidine + Formate + 2 H+ + Diphosphate  (cytosol)
   Genes: 1154831.3.836_6.peg
   MetaNetX MNXR2835

11. diaminohydroxyphosphoribosylaminopyrimidine deaminase, EC 3.5.4.26
   2,5-Diamino-6-hydroxy-4-(5-phosphoribosylamino)-pyrimidine + H2O + H+ => 5-Amino-6-(5-phosphoribosylamino)uracil + Ammonium  (cytosol)
   Genes: SAG0106_RS118080 and SAG0106_RS118080
   MetaNetX MNXR82287

12. GTP diphosphokinase, EC 2.7.6.5
   ATP + GTP => AMP + Guanosine 3-diphosphate 5-triphosphate + H+  (cytosol)
   Genes: SAG0106_RS113660 or (SAG0106_RS114810 or WP_000061344.1 or SAG0106_RS112725 or QOR44_RS09180 or WP_000449644.1 or WP_000891067.1)
   MetaNetX MNXR69192

13. 5-Nucleotidase (dTMP), EC 3.1.3.35, 3.1.3.5, 3.1.3.89
   H2O + NMN => phosphate + N-Ribosylnicotinamide  (cytosol)
   Genes: SAG0106_RS114830
   MetaNetX MNXR15016

Genes: 1154831.3.834_2_5.peg, 1154831.3.836_6.peg, SAG0106_RS118080, 1154831.3.1850_19_17.peg, WP_000673645.1, QOR44_RS05405, SAG0106_RS113660, SAG0106_RS114810, WP_000061344.1, SAG0106_RS112725, QOR44_RS09180, WP_000449644.1, WP_000891067.1, SAG0106_RS114830, 1154831.3.837_8.peg, 1154831.3.835_10.peg

Subsystem: Vitamin B2 metabolism